Path2Models BMID000000140709: Riboflavin metabolism
Organism: Ochrobactrum anthropi (strain ATCC 49188 / DSM 6882 / NCTC 12168)
13 reactions and 18 genes.
The model assigns no subsystems; reactions are grouped by the KEGG pathway of their KEGG reaction, so a group may be only a fragment of its pathway. Arrows are two-way because the pipeline did not curate directions.

1. ATP:FMN adenylyltransferase (MNXR55426_i), EC 2.7.7.2
   H(+) + ATP + flavin mononucleotide <-> diphosphate(3-) + FAD  (intracellular)
   Genes: Oant_3030 or MetaCyc_GJIT_3083_MONOMER

2. GTP 7,8-8,9-dihydrolase (diphosphate-forming) (MNXR2835_i), EC 3.5.4.25
   3 H2O + GTP <-> 2 H(+) + diphosphate(3-) + formate + 2,5-diamino-4-hydroxy-6-(5-phosphonatoribosylamino)pyrimidine(3-)  (intracellular)
   Genes: Oant_0540 or MetaCyc_GJIT_546_MONOMER

3. 2,5-Diamino-6-hydroxy-4-(5-phosphoribosylamino)-pyrimidine 2-aminohydrolase (MNXR1583_i), EC 3.5.4.26
   H(+) + H2O + 2,5-diamino-4-hydroxy-6-(5-phosphonatoribosylamino)pyrimidine(3-) <-> NH4(+) + 5-amino-6-(5-phospho-D-ribosylamino)uracil  (intracellular)
   Genes: Oant_2528 or MetaCyc_GJIT_2575_MONOMER

4. 5-amino-6-(5-phosphoribitylamino)uracil:NADP+ 1'-oxidoreductase (MNXR745_i), EC 1.1.1.193
   H(+) + 5-amino-6-(5-phospho-D-ribosylamino)uracil + NADPH <-> 5-amino-6-(5-phospho-D-ribitylamino)uracil + NADP(+)  (intracellular)
   Genes: Oant_2528 or MetaCyc_GJIT_2575_MONOMER

5. R07280 (MNXR4352_i), EC 3.1.3.-
   5-amino-6-(D-ribitylamino)uracil + phosphate <-> 5-amino-6-(5-phospho-D-ribitylamino)uracil + H2O  (intracellular)

6. FMNH2:NADP+ oxidoreductase (MNXR55424_i), EC 1.5.1.-, 1.5.1.29, 1.5.1.38, 1.5.1.39
   2 H(+) + flavin mononucleotide + NADPH <-> FMNH2 + NADP(+)  (intracellular)
   Genes: Oant_4007 or MetaCyc_GJIT_3077_MONOMER or MetaCyc_GJIT_4072_MONOMER

7. R09083 (MNXR18583_i), EC 1.14.99.40
   5,6-dimethylbenzimidazole + H2O + D-erythrose 4-phosphate(2-) <-> FMNH2 + dioxygen  (intracellular)
   Genes: Oant_1328

8. FMNH2:NAD+ oxidoreductase (MNXR55427_i), EC 1.5.1.-, 1.5.1.29, 1.5.1.39, 1.5.1.41, 1.5.1.42
   2 H(+) + NADH(2-) + flavin mononucleotide <-> FMNH2 + NAD(+)  (intracellular)
   Genes: Oant_4007 or MetaCyc_GJIT_3321_MONOMER or MetaCyc_GJIT_1494_MONOMER

9. D-ribulose 5-phosphate formate-lyase (L-3,4-dihydroxybutan-2-one 4-phosphate-forming) (MNXR55201_i), EC 4.1.99.12
   H(+) + 1-deoxy-L-glycero-tetrulose 4-phosphate + formate <-> D-ribulose 5-phosphate(2-)  (intracellular)
   Genes: Oant_0540 or MetaCyc_GJIT_546_MONOMER

10. ATP:riboflavin 5'-phosphotransferase (MNXR55877_i), EC 2.7.1.26
   H(+) + flavin mononucleotide + ADP <-> riboflavin + ATP  (intracellular)
   Genes: Oant_3030 or MetaCyc_GJIT_3083_MONOMER

11. 6,7-Dimethyl-8-(1-D-ribityl)lumazine:6,7-dimethyl-8-(1-D-ribityl)lumazine 2,3-butanediyltransferase (MNXR4584_i), EC 2.5.1.9
   H(+) + riboflavin + 5-amino-6-(D-ribitylamino)uracil <-> H(+) + 2 6,7-dimethyl-8-(1-D-ribityl)lumazine  (intracellular)
   Genes: Oant_2527 or MetaCyc_GJIT_3882_MONOMER or MetaCyc_GJIT_2574_MONOMER or MetaCyc_GJIT_2573_MONOMER

12. 5-amino-6-(D-ribitylamino)uracil butanedionetransferase (MNXR55878_i), EC 2.5.1.78, 2.5.1.9
   H(+) + 6,7-dimethyl-8-(1-D-ribityl)lumazine + 2 H2O + phosphate <-> H(+) + 1-deoxy-L-glycero-tetrulose 4-phosphate + 5-amino-6-(D-ribitylamino)uracil  (intracellular)
   Genes: Oant_2526 or Oant_3818 or MetaCyc_GJIT_3882_MONOMER

13. CTP:riboflavin 5'-phosphotransferase (MNXR57281_i), EC 2.7.1.161
   H(+) + CDP + flavin mononucleotide <-> riboflavin + CTP(3-)  (intracellular)
   Genes: Oant_3030